A KEGG organism pathway
Organism: Neisseria meningitidis alpha710 (serogroup B) (Prokaryotes > Bacteria > Betaproteobacteria > Neisseria)
Projected from a reference pathway through KEGG orthologs, so not all of it need apply to this organism.

## Reactions
  D-Mannose 6-phosphate <=> D-Mannose 1-phosphate (R01818, EC 5.4.2.8). Catalysed by phosphomannomutase / phosphoglucomutase: NMBB_0894.
  D-Fructose 1,6-bisphosphate => D-Fructose 6-phosphate. D-Fructose 1,6-bisphosphate + H2O <=> D-Fructose 6-phosphate + Orthophosphate (R00762, EC 3.1.3.11). Catalysed by fructose-1,6-bisphosphatase I: NMBB_1187.
  D-Fructose 1,6-bisphosphate <=> D-Glyceraldehyde 3-phosphate. D-Fructose 1,6-bisphosphate <=> Glycerone phosphate + D-Glyceraldehyde 3-phosphate (R01068, EC 4.1.2.13). Catalysed by fructose-bisphosphate aldolase, class II: cbbA (NMBB_2132).
  D-Glyceraldehyde 3-phosphate <=> Glycerone phosphate (R01015, EC 5.3.1.1). Catalysed by triosephosphate isomerase (TIM): NMBB_2152.
  D-Fructose 1-phosphate <=> Glycerone phosphate + D-Glyceraldehyde (R02568, EC 4.1.2.13). Catalysed by fructose-bisphosphate aldolase, class II: cbbA.
  D-Mannose => D-Mannose 6-phosphate. Protein N(pi)-phospho-L-histidine + D-Mannose <=> Protein histidine + D-Mannose 6-phosphate (R02630, EC 2.7.1.191). Catalysed by mannose PTS system EIIA component: NMBB_2350.

Name of this pathway: Fructose and mannose metabolism - Neisseria meningitidis alpha710 (serogroup B)
KEGG pathway nmp00051
Class: Metabolism > Carbohydrate metabolism
